Squalene and cholesterol synthesis in Bacillus cereus HuB1 1
Subsystem of AGORA2 Bacillus cereus HuB1 1, a genome-scale metabolic model of Bacillus cereus HuB1 1, version 2.01. It holds 3 reactions and 6 genes.

- (R)-5-Diphosphomevalonate + ATP → ADP + CO2 + Isopentenyl diphosphate + phosphate in the cytosol. Diphosphomevalonate Decarboxylase, Cytosol, encoded by WP_000252604.1.
- Isopentenyl diphosphate ⇌ Dimethylallyl diphosphate in the cytosol. Isopentenyl-Diphosphate D-Isomerase (EC 5.3.3.2), encoded by IGE_RS20485.
- Farnesyl diphosphate ⇌ alpha-Farnesene + Diphosphate in the cytosol. (2E,6E)-farnesyl-diphosphate diphosphate-lyase(alpha-farnesene-forming), encoded by WP_001269431.1 or IGE_RS13545 or WP_001269375.1 or IGE_RS20400.

Genes: WP_000252604.1, WP_001269431.1, IGE_RS13545, WP_001269375.1, IGE_RS20400, IGE_RS20485